# Base excision repair - Helicobacter pylori PeCan4
KEGG pathway hpc03410
Organism: Helicobacter pylori PeCan4 (Prokaryotes > Bacteria > Campylobacterota > Helicobacter)
Projected from a reference pathway through KEGG orthologs, so not all of it need apply to this organism.
Class: Genetic Information Processing > Replication and repair

Base excision repair (BER) is the predominant DNA damage repair pathway for the processing of small base lesions, derived from oxidation and alkylation damages. BER is normally defined as DNA repair initiated by lesion-specific DNA glycosylases and completed by either of the two sub-pathways: short-patch BER where only one nucleotide is replaced and long-patch BER where 2-13 nucleotides are replaced. Each sub-pathway of BER relies on the formation of protein complexes that assemble at the site of the DNA lesion and facilitate repair in a coordinated fashion. This process of complex formation appears to provide an increase in specificity and efficiency to the BER pathway, thereby facilitating the maintenance of genome integrity by preventing the accumulation of highly toxic repair intermediates.

Genes:
  HPPC_02900: endonuclease III [K10773; EC 3.2.2.-, 4.2.99.18]
  HPPC_06630: uracil-DNA glycosylase [K03648; EC 3.2.2.27]
  HPPC_00720: DNA glycosylase MutY [K03575; EC 3.2.2.31]
  HPPC_03540: hypothetical protein [K21929; EC 3.2.2.27]
  HPPC_07475: exodeoxyribonuclease III [K01142; EC 3.1.11.2]
  HPPC_01745: single-stranded-DNA specific exonuclease [K07462; EC 3.1.-.-]
  ligA (HPPC_03100): NAD-dependent DNA ligase LigA [K01972; EC 6.5.1.2]
